# Teichoic acid biosynthesis - Streptococcus mutans UA159 (serotype c)
KEGG pathway smu00552
Organism: Streptococcus mutans UA159 (serotype c) (Prokaryotes > Bacteria > Bacilli > Streptococcus)
Projected from a reference pathway through KEGG orthologs, so not all of it need apply to this organism.
Class: Metabolism > Glycan biosynthesis and metabolism

Teichoic acids (TAs) are a class of cell surface glycopolymers found in the cell wall of Gram-positive bacteria. They are anionic polymers consisting of glycerol phosphate (GroP) or ribitol phosphate (RboP) repeat units linked by phosphodiester bonds. There are two types of teichoic acids: wall teichoic acid (WTA), which is attached to peptidoglycan by a disaccharide linkage unit, and lipoteichoic acid (LTA), which is attached to the plasma membrane by the Glc-DAG anchor. The repat units of both WTA and LTA may further be modified by glycosyl residues and/or D-alanine esters, generating structural variations.

## Reactions
* di-trans,poly-cis-Undecaprenyl diphosphate => di-trans,poly-cis-Undecaprenyl phosphate. di-trans,poly-cis-Undecaprenyl diphosphate + H2O <=> di-trans,poly-cis-Undecaprenyl phosphate + Orthophosphate (R05627, EC 3.6.1.27). Catalysed by undecaprenyl-diphosphatase: bacA (SMU_244); undecaprenyl-diphosphatase: SMU_1702c.
* D-Alanine + (DAG)1 (Glc)2 (GlcNAc)1 (Gro)2 (*)1 (P)2 => (Ala)1 (DAG)1 (Glc)2 (GlcNAc)1 (Gro)2 (*)1 (P)2. ATP + D-Alanine + G13185 <=> AMP + Diphosphate + G13186 (R12812, EC 6.1.1.13). Catalysed by D-alanine--poly(phosphoribitol) ligase subunit 1: dltA (SMU_1691); membrane protein involved in D-alanine export: dltB (SMU_1690); D-alanine transfer protein: dltD (SMU_1688); D-alanine--poly(phosphoribitol) ligase subunit 2: dltC (SMU_1689).
* D-Alanine + (DAG)1 (Gal)2 (Glc)1 (Gro)2 (*)1 (P)2 => (Ala)1 (DAG)1 (Gal)2 (Glc)1 (Gro)2 (*)1 (P)2. ATP + D-Alanine + G13192 <=> AMP + Diphosphate + G13193 (R12904, EC 6.1.1.13). Catalysed by D-alanine--poly(phosphoribitol) ligase subunit 1: dltA; membrane protein involved in D-alanine export: dltB; D-alanine transfer protein: dltD; D-alanine--poly(phosphoribitol) ligase subunit 2: dltC.
* UDP-N-acetyl-D-glucosamine + di-trans,poly-cis-Undecaprenyl phosphate => N-Acetyl-alpha-D-glucosaminyl-diphospho-ditrans,octacis-undecaprenol. UDP-N-acetyl-D-glucosamine + di-trans,poly-cis-Undecaprenyl phosphate <=> N-Acetyl-alpha-D-glucosaminyl-diphospho-ditrans,octacis-undecaprenol + UMP (R12859, EC 2.7.8.33). Catalysed by UDP-GlcNAc:undecaprenyl-phosphate/decaprenyl-phosphate GlcNAc-1-phosphate transferase: rgpG (SMU_246).
* D-Alanine + alpha-Glycosylated WTA => (Ala)1 (Glc)1 (GlcNAc)1 (Gro)2 (ManNAc)1 (*)1 (P)2 (PP-Und)1. ATP + D-Alanine + alpha-Glycosylated WTA <=> AMP + Diphosphate + G13180 (R12863, EC 6.1.1.13). Catalysed by D-alanine--poly(phosphoribitol) ligase subunit 1: dltA; membrane protein involved in D-alanine export: dltB; D-alanine transfer protein: dltD; D-alanine--poly(phosphoribitol) ligase subunit 2: dltC.
* D-Alanine + beta-Glycosylated WTA => (Ala)1 (Glc)1 (GlcNAc)1 (Gro)1 (ManNAc)1 (Rib-ol)2 (*)1 (P)3 (PP-Und)1. ATP + D-Alanine + beta-Glycosylated WTA <=> AMP + Diphosphate + G13171 (R12867, EC 6.1.1.13). Catalysed by D-alanine--poly(phosphoribitol) ligase subunit 1: dltA; membrane protein involved in D-alanine export: dltB; D-alanine transfer protein: dltD; D-alanine--poly(phosphoribitol) ligase subunit 2: dltC.
* D-Alanine + alpha-O-GlcNAcylated WTA => (Ala)1 (GlcNAc)2 (Gro)2 (ManNAc)1 (Rib-ol)1 (*)1 (P)3 (PP-Und)1. ATP + D-Alanine + alpha-O-GlcNAcylated WTA <=> AMP + Diphosphate + G13175 (R12871, EC 6.1.1.13). Catalysed by D-alanine--poly(phosphoribitol) ligase subunit 1: dltA; membrane protein involved in D-alanine export: dltB; D-alanine transfer protein: dltD; D-alanine--poly(phosphoribitol) ligase subunit 2: dltC.
* D-Alanine + beta-O-GlcNAcylated WTA => (Ala)1 (GlcNAc)2 (Gro)2 (ManNAc)1 (Rib-ol)1 (*)1 (P)3 (PP-Und)1. ATP + D-Alanine + beta-O-GlcNAcylated WTA <=> AMP + Diphosphate + G13177 (R12873, EC 6.1.1.13). Catalysed by D-alanine--poly(phosphoribitol) ligase subunit 1: dltA; membrane protein involved in D-alanine export: dltB; D-alanine transfer protein: dltD; D-alanine--poly(phosphoribitol) ligase subunit 2: dltC.
* D-Alanine + (GlcNAc)2 (Gro)2 (ManNAc)1 (Rib-ol)1 (*)1 (P)3 (PP-Und)1 => (Ala)1 (GlcNAc)2 (Gro)2 (ManNAc)1 (Rib-ol)1 (*)1 (P)3 (PP-Und)1. ATP + D-Alanine + G13178 <=> AMP + Diphosphate + G13179 (R12875, EC 6.1.1.13). Catalysed by D-alanine--poly(phosphoribitol) ligase subunit 1: dltA; membrane protein involved in D-alanine export: dltB; D-alanine transfer protein: dltD; D-alanine--poly(phosphoribitol) ligase subunit 2: dltC.
* Phosphatidylglycerol + Glc2-DAG => GroP-Glc2DAG. Phosphatidylglycerol + Glc2-DAG <=> 1,2-Diacyl-sn-glycerol + GroP-Glc2DAG (R12900, EC 2.7.8.20). Catalysed by lipoteichoic acid synthase: conserved (SMU_775c).
* Phosphatidylglycerol + GroP-Glc2DAG => Polyglycerolphosphate lipoteichoic acid. n Phosphatidylglycerol + GroP-Glc2DAG <=> n 1,2-Diacyl-sn-glycerol + Polyglycerolphosphate lipoteichoic acid (R12901). Catalysed by lipoteichoic acid synthase: conserved.
* UDP-D-glucose + 1,2-Diacyl-sn-glycerol => alpha-Glc-DAG. UDP-D-glucose + 1,2-Diacyl-sn-glycerol <=> UDP + alpha-Glc-DAG (R12902, EC 2.4.1.337). Catalysed by 1,2-diacylglycerol 3-alpha-glucosyltransferase: SMU_1588c.
* Phosphatidylglycerol + GroP-Gal-Glc-DAG => Polyglycerolphosphate lipoteichoic acid. n Phosphatidylglycerol + GroP-Gal-Glc-DAG <=> n 1,2-Diacyl-sn-glycerol + Polyglycerolphosphate lipoteichoic acid (R12813). Catalysed by lipoteichoic acid synthase: conserved.

## Other genes on the map
* brpA (SMU_410): polyisoprenyl-teichoic acid--peptidoglycan teichoic acid transferase [K01005; EC 2.7.8.-]
* SMU_787: polyisoprenyl-teichoic acid--peptidoglycan teichoic acid transferase [K01005; EC 2.7.8.-]
